One subsystem of AGORA2 Staphylococcus aureus ST228 16035, a genome-scale metabolic model of Staphylococcus aureus ST228 16035, version 2.01: 18 reactions and 3 genes.

- L-alanyl-L-aspartate + H2O <-> L-alanine + L-aspartate in the cytosol. Hydrolysis of L-alanyl-L-aspartate (EC 3.4.11.23), encoded by Staphylococcus_aureus_ST228_16035__.RAST.CDS.1758 or Staphylococcus_aureus_ST228_16035__.RAST.CDS.808 or Staphylococcus_aureus_ST228_16035__.RAST.CDS.1404.
- L-alanyl-L-glutamine + H2O <-> L-alanine + L-glutamine in the cytosol. Hydrolysis of L-alanyl-L-glutamine (EC 3.4.11.23), encoded by Staphylococcus_aureus_ST228_16035__.RAST.CDS.1758 or Staphylococcus_aureus_ST228_16035__.RAST.CDS.808 or Staphylococcus_aureus_ST228_16035__.RAST.CDS.1404.
- L-alanyl-L-glutamate + H2O <-> L-alanine + L-glutamate in the cytosol. Hydrolysis of L-alanyl-L-glutamate (EC 3.4.11.23), encoded by Staphylococcus_aureus_ST228_16035__.RAST.CDS.1758 or Staphylococcus_aureus_ST228_16035__.RAST.CDS.808 or Staphylococcus_aureus_ST228_16035__.RAST.CDS.1404.
- L-alanylglycine + H2O <-> L-alanine + Glycine in the cytosol. Hydrolysis of L-alanylglycine (EC 3.4.11.23), encoded by Staphylococcus_aureus_ST228_16035__.RAST.CDS.1758 or Staphylococcus_aureus_ST228_16035__.RAST.CDS.808 or Staphylococcus_aureus_ST228_16035__.RAST.CDS.1404.
- L-alanyl-L-histidine + H2O <-> L-alanine + L-histidine in the cytosol. Hydrolysis of L-alanyl-L-histidine (EC 3.4.11.23), encoded by Staphylococcus_aureus_ST228_16035__.RAST.CDS.1758 or Staphylococcus_aureus_ST228_16035__.RAST.CDS.808 or Staphylococcus_aureus_ST228_16035__.RAST.CDS.1404.
- L-alanyl-L-leucine + H2O <-> L-alanine + L-leucine in the cytosol. Hydrolysis of L-alanyl-L-leucine (EC 3.4.11.23), encoded by Staphylococcus_aureus_ST228_16035__.RAST.CDS.1758 or Staphylococcus_aureus_ST228_16035__.RAST.CDS.808 or Staphylococcus_aureus_ST228_16035__.RAST.CDS.1404.
- L-alanyl-L-threonine + H2O <-> L-alanine + L-threonine in the cytosol. Hydrolysis of L-alanyl-L-threonine (EC 3.4.11.23), encoded by Staphylococcus_aureus_ST228_16035__.RAST.CDS.1758 or Staphylococcus_aureus_ST228_16035__.RAST.CDS.808 or Staphylococcus_aureus_ST228_16035__.RAST.CDS.1404.
- H2O + L-methionyl-L-alanine <-> L-alanine + L-methionine in the cytosol. Hydrolysis of L-methionyl-L-alanine (EC 3.4.11.23), encoded by Staphylococcus_aureus_ST228_16035__.RAST.CDS.1758 or Staphylococcus_aureus_ST228_16035__.RAST.CDS.808 or Staphylococcus_aureus_ST228_16035__.RAST.CDS.1404.
- Glycyl-L-methionine + H2O <-> Glycine + L-methionine in the cytosol. Hydrolysis of Glycyl-L-methionine (EC 3.4.11.23), encoded by Staphylococcus_aureus_ST228_16035__.RAST.CDS.1758 or Staphylococcus_aureus_ST228_16035__.RAST.CDS.808 or Staphylococcus_aureus_ST228_16035__.RAST.CDS.1404.
- Glycyl-L-asparagine + H2O <-> L-asparagine + Glycine in the cytosol. Hydrolysis of Glycyl-L-asparagine (EC 3.4.11.23), encoded by Staphylococcus_aureus_ST228_16035__.RAST.CDS.1758 or Staphylococcus_aureus_ST228_16035__.RAST.CDS.808 or Staphylococcus_aureus_ST228_16035__.RAST.CDS.1404.
- Glycyl-L-aspartate + H2O <-> L-aspartate + Glycine in the cytosol. Hydrolysis of Glycyl-L-aspartate (EC 3.4.11.23), encoded by Staphylococcus_aureus_ST228_16035__.RAST.CDS.1758 or Staphylococcus_aureus_ST228_16035__.RAST.CDS.808 or Staphylococcus_aureus_ST228_16035__.RAST.CDS.1404.
- Glycyl-L-glutamine + H2O <-> L-glutamine + Glycine in the cytosol. Hydrolysis of Glycyl-L-glutamine (EC 3.4.11.23), encoded by Staphylococcus_aureus_ST228_16035__.RAST.CDS.1758 or Staphylococcus_aureus_ST228_16035__.RAST.CDS.808 or Staphylococcus_aureus_ST228_16035__.RAST.CDS.1404.
- Glycyl-L-glutamate + H2O <-> L-glutamate + Glycine in the cytosol. Hydrolysis of Glycyl-L-glutamate (EC 3.4.11.23), encoded by Staphylococcus_aureus_ST228_16035__.RAST.CDS.1758 or Staphylococcus_aureus_ST228_16035__.RAST.CDS.808 or Staphylococcus_aureus_ST228_16035__.RAST.CDS.1404.
- Glycylleucine + H2O <-> Glycine + L-leucine in the cytosol. Hydrolysis of Glycylleucine (EC 3.4.11.2), encoded by Staphylococcus_aureus_ST228_16035__.RAST.CDS.1758 or Staphylococcus_aureus_ST228_16035__.RAST.CDS.808 or Staphylococcus_aureus_ST228_16035__.RAST.CDS.1404.
- Glycylphenylalanine + H2O <-> Glycine + L-phenylalanine in the cytosol. Hydrolysis of Glycylphenylalanine (EC 3.4.11.2), encoded by Staphylococcus_aureus_ST228_16035__.RAST.CDS.1758 or Staphylococcus_aureus_ST228_16035__.RAST.CDS.808 or Staphylococcus_aureus_ST228_16035__.RAST.CDS.1404.
- Glycylproline + H2O <-> Glycine + L-proline in the cytosol. Hydrolysis of Prolylglycine (EC 3.4.13.18), encoded by Staphylococcus_aureus_ST228_16035__.RAST.CDS.1758 or Staphylococcus_aureus_ST228_16035__.RAST.CDS.808 or Staphylococcus_aureus_ST228_16035__.RAST.CDS.1404.
- Glycyl-L-tyrosine + H2O <-> Glycine + L-tyrosine in the cytosol. Hydrolysis of Glycyl-L-tyrosine (EC 3.4.11.23), encoded by Staphylococcus_aureus_ST228_16035__.RAST.CDS.1758 or Staphylococcus_aureus_ST228_16035__.RAST.CDS.808 or Staphylococcus_aureus_ST228_16035__.RAST.CDS.1404.
- Gly-Cys + H2O -> L-cysteine + Glycine in the cytosol. Gly-Cys aminopeptidase, encoded by Staphylococcus_aureus_ST228_16035__.RAST.CDS.1758 or Staphylococcus_aureus_ST228_16035__.RAST.CDS.808 or Staphylococcus_aureus_ST228_16035__.RAST.CDS.1404.

Subsystem: Peptide metabolism